Cardiolipin Biosynthesis CL(18:1(11Z)/22:5(7Z,10Z,13Z,16Z,19Z)/18:2(9Z,12Z)/22:5(4Z,7Z,10Z,13Z,16Z)) (SMP0070716, PW071732)

Organism: Mus musculus
Category: Metabolic

Summary
Cardiolipin (CL) is an important component of the inner mitochondrial membrane where it constitutes about 20% of the total lipid composition. It is essential for the optimal function of numerous enzymes that are involved in mitochondrial energy metabolism (Wikipedia). Cardiolipin biosynthesis occurs mainly in the mitochondria, but there also exists an alternative synthesis route for CDP-diacylglycerol that takes place in the endoplasmic reticulum. This second route may supplement this pathway. All membrane-localized enzymes are coloured dark green in the image. First, dihydroxyacetone phosphate (or glycerone phosphate) from glycolysis is used by the cytosolic enzyme glycerol-3-phosphate dehydrogenase [NAD(+)] to synthesize sn-glycerol 3-phosphate. Second, the mitochondrial outer membrane enzyme glycerol-3-phosphate acyltransferase esterifies an acyl-group to the sn-1 position of sn-glycerol 3-phosphate to form 1-acyl-sn-glycerol 3-phosphate (lysophosphatidic acid or LPA). Third, the enzyme 1-acyl-sn-glycerol-3-phosphate acyltransferase converts LPA into phosphatidic acid (PA or 1,2-diacyl-sn-glycerol 3-phosphate) by esterifying an acyl-group to the sn-2 position of the glycerol backbone. PA is then transferred to the inner mitochondrial membrane to continue cardiolipin synthesis. Fourth, magnesium-dependent phosphatidate cytidylyltransferase catalyzes the conversion of PA into CDP-diacylglycerol. Fifth, CDP-diacylglycerol--glycerol-3-phosphate 3-phosphatidyltransferase synthesizes phosphatidylglycerophosphate (PGP). Sixth, phosphatidylglycerophosphatase and protein-tyrosine phosphatase dephosphorylates PGP to form phosphatidylglycerol (PG). Last, cardiolipin synthase catalyzes the synthesis of cardiolipin by transferring a phosphatidyl group from a second CDP-diacylglycerol to PG. It requires a divalent metal cation cofactor.

Proteins
Glycerol-3-phosphate acyltransferase 1, mitochondrial (Gpam, Q61586); Phosphatidylglycerophosphatase and protein-tyrosine phosphatase 1 (Ptpmt1, Q66GT5); CDP-diacylglycerol--glycerol-3-phosphate 3-phosphatidyltransferase, mitochondrial (Pgs1, Q8BHF7); Phosphatidate cytidylyltransferase 2 (Cds2, Q99L43); 1-acyl-sn-glycerol-3-phosphate acyltransferase epsilon (Agpat5, Q9D1E8); Cardiolipin synthase (CMP-forming) (Crls1, Q80ZM8); Glycerol-3-phosphate dehydrogenase [NAD(+)], cytoplasmic (Gpd1, P13707)

Metabolites
CDP-DG(18:1(11Z)/22:5(7Z,10Z,13Z,16Z,19Z)); CDP-DG(18:2(9Z,12Z)/22:5(4Z,7Z,10Z,13Z,16Z)); CL(18:1(11Z)/22:5(7Z,10Z,13Z,16Z,19Z)/18:2(9Z,12Z)/22:5(4Z,7Z,10Z,13Z,16Z)); Clupanodonoyl-CoA; Coenzyme A; Cytidine monophosphate; Cytidine triphosphate; Dihydroxyacetone phosphate; Glycerol 3-phosphate; Hydrogen Ion; LPA(18:1(11Z)/0:0); NAD; NADH; PA(18:1(11Z)/22:5(7Z,10Z,13Z,16Z,19Z)); PG(18:1(11Z)/22:5(7Z,10Z,13Z,16Z,19Z)); PGP(18:1(11Z)/22:5(7Z,10Z,13Z,16Z,19Z)); Phosphate; Pyrophosphate; Water; cis-Vaccenoyl-CoA

Reactions and transport
1. NADH + Dihydroxyacetone phosphate + Hydrogen Ion => NAD + Glycerol 3-phosphate; catalyst: Glycerol-3-phosphate dehydrogenase [NAD(+)], cytoplasmic (Gpd1)
2. Glycerol 3-phosphate + cis-Vaccenoyl-CoA => Coenzyme A + LPA(18:1(11Z)/0:0); catalyst: Glycerol-3-phosphate acyltransferase 1, mitochondrial (Gpam)
3. Clupanodonoyl-CoA + LPA(18:1(11Z)/0:0) => Coenzyme A + PA(18:1(11Z)/22:5(7Z,10Z,13Z,16Z,19Z)); catalyst: 1-acyl-sn-glycerol-3-phosphate acyltransferase epsilon (Agpat5)
4. Transport: PA(18:1(11Z)/22:5(7Z,10Z,13Z,16Z,19Z)) [Mitochondrial Outer Membrane] => PA(18:1(11Z)/22:5(7Z,10Z,13Z,16Z,19Z)) [Mitochondrial Inner Membrane]
5. Cytidine triphosphate + PA(18:1(11Z)/22:5(7Z,10Z,13Z,16Z,19Z)) => CDP-DG(18:1(11Z)/22:5(7Z,10Z,13Z,16Z,19Z)) + Pyrophosphate; catalyst: Phosphatidate cytidylyltransferase 2 (Cds2); EC 2.7.7.41
6. CDP-DG(18:1(11Z)/22:5(7Z,10Z,13Z,16Z,19Z)) + Glycerol 3-phosphate => Cytidine monophosphate + PGP(18:1(11Z)/22:5(7Z,10Z,13Z,16Z,19Z)); catalyst: CDP-diacylglycerol--glycerol-3-phosphate 3-phosphatidyltransferase, mitochondrial (Pgs1); EC 2.7.8.5
7. Water + PGP(18:1(11Z)/22:5(7Z,10Z,13Z,16Z,19Z)) => Phosphate + PG(18:1(11Z)/22:5(7Z,10Z,13Z,16Z,19Z)); catalyst: Phosphatidylglycerophosphatase and protein-tyrosine phosphatase 1 (Ptpmt1)
8. CDP-DG(18:2(9Z,12Z)/22:5(4Z,7Z,10Z,13Z,16Z)) + PG(18:1(11Z)/22:5(7Z,10Z,13Z,16Z,19Z)) => Cytidine monophosphate + CL(18:1(11Z)/22:5(7Z,10Z,13Z,16Z,19Z)/18:2(9Z,12Z)/22:5(4Z,7Z,10Z,13Z,16Z)); catalyst: Cardiolipin synthase (CMP-forming) (Crls1)

Linked pathways
Glycolysis via Dihydroxyacetone phosphate